One subsystem of output_pathwaytools_HS (PaulineGHG/aucomana), a genome-scale metabolic model of an organism or community that the file does not name: 7 reactions and 8 genes.

reaction | equation | compartment | EC | gene rule | PMID
4-hydroxyphenylacetate 3-monooxygenase | (4-hydroxyphenyl)acetate + dioxygen + FADH2 → H+ + (3,4-dihydroxyphenyl)acetate + H2O + FAD | cytosol | - | (CP000802_1_4574) or (CP000802_1_4573) | -
3,4-dihydroxyphenylacetate 2,3-dioxygenase | dioxygen + (3,4-dihydroxyphenyl)acetate → H+ + 2-hydroxy-5-carboxymethylmuconate semialdehyde | cytosol | - | CP000802_1_4580 | -
5-carboxymethyl-2-hydroxymuconate semialdehyde dehydrogenase | 2-hydroxy-5-carboxymethylmuconate semialdehyde + H2O + NAD+ → 2 H+ + 5-carboxymethyl-2-hydroxymuconate + NADH | cytosol | - | CP000802_1_4581 | -
5-carboxymethyl-2-hydroxymuconate delta isomerase | 5-carboxymethyl-2-hydroxymuconate → (3E,5R)-5-carboxy-2-oxohept-3-enedioate | cytosol | - | (CP000802_1_4579) or (CP000802_1_4582) | -
4-hydroxyphenylacetate degradation bifunctional isomerase/decarboxylase | H+ + (3E,5R)-5-carboxy-2-oxohept-3-enedioate → (4Z)-2-oxohept-4-enedioate + CO2 | cytosol | - | CP000802_1_4582 | -
2-oxo-hepta-3-ene-1,7-dioic acid hydratase | (4Z)-2-oxohept-4-enedioate + H2O → (4S)-4-hydroxy-2-oxoheptanedioate | cytosol | - | CP000802_1_4578 | -
2,4-dihydroxyhept-2-ene-1,7-dioic acid aldolase | (4S)-4-hydroxy-2-oxoheptanedioate → succinate semialdehyde + pyruvate | cytosol | - | CP000802_1_4577 | -

Genes: CP000802_1_4580, CP000802_1_4577, CP000802_1_4582, CP000802_1_4579, CP000802_1_4581, CP000802_1_4578, CP000802_1_4574, CP000802_1_4573

Subsystem: 4-hydroxyphenylacetate degradation